De Novo Triacylglycerol Biosynthesis TG(22:0/19:0/i-19:0) (SMP0036183, PW037085)

Organism: Homo sapiens
Category: Metabolic

Steps
1. NADH + Dihydroxyacetone phosphate + Hydrogen Ion => NAD + Glycerol 3-phosphate; catalyst: Glycerol-3-phosphate dehydrogenase [NAD(+)], cytoplasmic (GPD1)
2. Docosanoyl-CoA + Glycerol 3-phosphate => Coenzyme A + LPA(22:0/0:0); catalyst: Glycerol-3-phosphate acyltransferase 1, mitochondrial (GPAM)
3. Nonadecanoyl-CoA + LPA(22:0/0:0) => Coenzyme A + PA(22:0/19:0); catalyst: 1-acyl-sn-glycerol-3-phosphate acyltransferase alpha (AGPAT1)
4. Water + PA(22:0/19:0) => DG(22:0/19:0/0:0) + Phosphate; catalyst: Phosphatidate phosphatase LPIN1 (LPIN1)
5. DG(22:0/19:0/0:0) + Isononadecanoyl-CoA => Coenzyme A + TG(22:0/19:0/i-19:0); catalyst: Diacylglycerol O-acyltransferase 1 (DGAT1)

Linked pathways
Glycolysis via Dihydroxyacetone phosphate

Proteins
Glycerol-3-phosphate acyltransferase 1, mitochondrial (GPAM, Q9HCL2); Glycerol-3-phosphate dehydrogenase [NAD(+)], cytoplasmic (GPD1, P21695); 1-acyl-sn-glycerol-3-phosphate acyltransferase alpha (AGPAT1, Q99943); Diacylglycerol O-acyltransferase 1 (DGAT1, O75907); Phosphatidate phosphatase LPIN1 (LPIN1, Q14693)

Metabolites
Coenzyme A; DG(22:0/19:0/0:0); Dihydroxyacetone phosphate; Docosanoyl-CoA; Glycerol 3-phosphate; Hydrogen Ion; Isononadecanoyl-CoA; LPA(22:0/0:0); NAD; NADH; Nonadecanoyl-CoA; PA(22:0/19:0); Phosphate; TG(22:0/19:0/i-19:0); Water

Description
A triglyceride (TG, triacylglycerol, TAG, or triacylglyceride) is an ester derived from glycerol and three fatty acids. Triglycerides are the main constituents of body fat in humans and other animals, as well as vegetable fat. They are also present in the blood to enable the bidirectional transference of adipose fat and blood glucose from the liver, and are a major component of human skin oils. (Wikipedia) De novo biosynthesis of triglycerides is also known as the phosphatidic acid pathway, and it is mainly associated with the liver and adipose tissue. All membrane-localized enzymes are coloured dark green in the image. First, dihydroxyacetone phosphate (or glycerone phosphate) from glycolysis is used by the cytosolic enzyme glycerol-3-phosphate dehydrogenase [NAD(+)] to synthesize sn-glycerol 3-phosphate. Second, the mitochondrial outer membrane enzyme glycerol-3-phosphate acyltransferase esterifies an acyl-group to the sn-1 position of sn-glycerol 3-phosphate to form 1-acyl-sn-glycerol 3-phosphate (lysophosphatidic acid or LPA). The next three steps are localized to the endoplasmic reticulum membrane. The enzyme 1-acyl-sn-glycerol-3-phosphate acyltransferase converts LPA into phosphatidic acid (1,2-diacyl-sn-glycerol 3-phosphate) by esterifying an acyl-group to the sn-2 position of the glycerol backbone. Next, magnesium-dependent phosphatidate phosphatase catalyzes the conversion of phosphatidic acid into diacylglycerol. Last, the enzyme diacylglycerol O-acyltransferase synthesizes triacylglycerol from diacylglycerol and a fatty acyl-CoA.

References
PMID 18238778, PMID 21873652, PMID 16214399, PMID 8944226, PMID 24549054, PMID 7772607, PMID 14702039, PMID 17974005